AGORA2 Blautia nov ERR2221404: Glycolysis/gluconeogenesis
Organism: Blautia nov ERR2221404
28 reactions and 27 genes.

1. 6-phospho-beta-glucosidase (6PHBG), EC 3.2.1.86
   H2O + Salicin 6-phosphate → 2-(Hydroxymethyl)phenol + D-Glucose 6-phosphate  (cytosol)
   Genes: ERR2221404.contigs.RAST.CDS.1408
   MetaNetX MNXR68225

2. alpha-D-Glucose 6-phosphate ketol-isomerase (G6PI), EC 5.3.1.9
   D-Glucose 6-phosphate ⇌ beta-D-glucose 6-phosphate  (cytosol)
   Genes: ERR2221404.contigs.RAST.CDS.295
   MetaNetX MNXR69084

3. beta-D-Glucose 6-phosphate ketol-isomerase (G6PI3), EC 5.3.1.9
   beta-D-glucose 6-phosphate ⇌ D-Fructose 6-phosphate  (cytosol)
   Genes: ERR2221404.contigs.RAST.CDS.295
   MetaNetX MNXR82946

4. Phosphofructokinase (PFK), EC 2.7.1.11
   ATP + D-Fructose 6-phosphate → ADP + D-Fructose 1,6-bisphosphate + H+  (cytosol)
   Genes: ERR2221404.contigs.RAST.CDS.2224 or ERR2221404.contigs.RAST.CDS.475 or ERR2221404.contigs.RAST.CDS.1262 or ERR2221404.contigs.RAST.CDS.2941
   MetaNetX MNXR102507

5. Fructose-Bisphosphate Aldolase (FBA), EC 4.1.2.13
   D-Fructose 1,6-bisphosphate ⇌ Dihydroxyacetone phosphate + Glyceraldehyde 3-phosphate  (cytosol)
   Genes: ERR2221404.contigs.RAST.CDS.575 or ERR2221404.contigs.RAST.CDS.2313
   Rhea 14732; KEGG R01068; MetaNetX MNXR99459

6. Triose-Phosphate Isomerase (TPI), EC 5.3.1.1
   Dihydroxyacetone phosphate ⇌ Glyceraldehyde 3-phosphate  (cytosol)
   Genes: ERR2221404.contigs.RAST.CDS.2809 or ERR2221404.contigs.RAST.CDS.3286
   KEGG R01015; MetaNetX MNXR104918

7. Glyceraldehyde-3-Phosphate Dehydrogenase (GAPD), EC 1.2.1.12, 1.2.1.59
   Glyceraldehyde 3-phosphate + NAD+ + phosphate ⇌ 3-Phospho-D-glyceroyl phosphate + H+ + NADH  (cytosol)
   Genes: ERR2221404.contigs.RAST.CDS.3284
   Rhea 10303; KEGG R01061; MetaNetX MNXR100040

8. Phosphoglycerate Kinase (PGK), EC 2.7.2.3
   3-Phospho-D-glycerate + ATP ⇌ 3-Phospho-D-glyceroyl phosphate + ADP  (cytosol)
   Genes: ERR2221404.contigs.RAST.CDS.3285
   Rhea 14804; KEGG R01512; MetaNetX MNXR102538

9. Fructose-Bisphosphatase (FBP), EC 3.1.3.11
   D-Fructose 1,6-bisphosphate + H2O → D-Fructose 6-phosphate + phosphate  (cytosol)
   Genes: ERR2221404.contigs.RAST.CDS.2202
   MetaNetX MNXR99465

10. Glucose-6-Phosphate Isomerase (PGI), EC 5.3.1.9
   D-Glucose 6-phosphate ⇌ D-Fructose 6-phosphate  (cytosol)
   Genes: ERR2221404.contigs.RAST.CDS.295
   MetaNetX MNXR102535

11. Salicin 6 phosphate glucohydrolase (6PHBG2), EC 3.2.1.86
   H2O + Salicin 6-phosphate → 2-(Hydroxymethyl)phenol + beta-D-glucose 6-phosphate  (cytosol)
   Genes: ERR2221404.contigs.RAST.CDS.1408
   MetaNetX MNXR54928

12. Arbutin 6-phosphate glucohydrolase (AB6PGH), EC 3.2.1.86
   Arbutin 6-phosphate + H2O → D-Glucose 6-phosphate + Hydroquinone  (cytosol)
   Genes: ERR2221404.contigs.RAST.CDS.1408
   MetaNetX MNXR80352

13. Arbutin 6-phosphate glucohydrolase (AB6PGH2), EC 3.2.1.86
   Arbutin 6-phosphate + H2O → beta-D-glucose 6-phosphate + Hydroquinone  (cytosol)
   Genes: ERR2221404.contigs.RAST.CDS.1408
   MetaNetX MNXR79708

14. alcohol dehydrogenase (ethanol) (ALCD2x), EC 1.1.1.1, 1.1.1.71
   Ethanol + NAD+ ⇌ Acetaldehyde + H+ + NADH  (cytosol)
   Genes: ERR2221404.contigs.RAST.CDS.2860
   Rhea 25293; KEGG R00754; MetaNetX MNXR95725

15. Aldehyde Dehydrogenase (Acetaldehyde, NAD) (ALDD2x), EC 1.2.1.3, 1.2.1.5
   Acetaldehyde + H2O + NAD+ → Acetate + 2 H+ + NADH  (cytosol)
   Genes: ERR2221404.contigs.RAST.CDS.2054
   Rhea 25297; KEGG R00710; MetaNetX MNXR95749

16. 6-phospho-beta-glucosidase (BGLA1), EC 3.2.1.86
   6-Phospho-beta-D-glucosyl-(1,4)-D-glucose + H2O → D-Glucose 6-phosphate + D-glucose  (cytosol)
   Genes: ERR2221404.contigs.RAST.CDS.1408
   MetaNetX MNXR93692

17. aldose 1-epimerase (glucose), reversible (GALM1r), EC 5.1.3.3
   beta D-glucose ⇌ D-glucose  (cytosol)
   Genes: ERR2221404.contigs.RAST.CDS.1982
   MetaNetX MNXR93728

18. Hexokinase (D-Glucose:ATP) (HEX1), EC 2.7.1.1, 2.7.1.2
   ATP + D-glucose → ADP + D-Glucose 6-phosphate + H+  (cytosol)
   Genes: ERR2221404.contigs.RAST.CDS.1886
   Rhea 17828; KEGG R00299; MetaNetX MNXR100612

19. Enolase (ENO), EC 4.2.1.11
   D-Glycerate 2-phosphate ⇌ H2O + Phosphoenolpyruvate  (cytosol)
   Genes: ERR2221404.contigs.RAST.CDS.1916
   Rhea 10167; KEGG R00658; MetaNetX MNXR97932

20. Pyruvate Kinase (PYK), EC 2.7.1.40
   ADP + H+ + Phosphoenolpyruvate → ATP + Pyruvate  (cytosol)
   Genes: ERR2221404.contigs.RAST.CDS.683
   Rhea 18160; KEGG R00200; MetaNetX MNXR103371

21. L-Lactate Dehydrogenase (LDH_L), EC 1.1.1.27
   L-lactate + NAD+ ⇌ H+ + NADH + Pyruvate  (cytosol)
   Rhea 23447; KEGG R00703; MetaNetX MNXR101040

22. Pyruvate,phosphate dikinase. (PPDK), EC 2.7.9.1
   ATP + phosphate + Pyruvate → AMP + H+ + Phosphoenolpyruvate + Diphosphate  (cytosol)
   Genes: ERR2221404.contigs.RAST.CDS.474
   MetaNetX MNXR4389

23. fructose-1-phosphate kinase (FRUK), EC 2.7.1.56
   ATP + D-Fructose 1-phosphate → ADP + D-Fructose 1,6-bisphosphate + H+  (cytosol)
   Genes: unknown gene and (ERR2221404.contigs.RAST.CDS.2309 or ERR2221404.contigs.RAST.CDS.1860)
   MetaNetX MNXR2301

24. glucose-1-phosphate adenylyltransferase (GLGC), EC 2.7.7.27
   ATP + D-Glucose 1-phosphate + H+ → ADP alpha-D-glucoside(2-) + Diphosphate  (cytosol)
   Genes: (ERR2221404.contigs.RAST.CDS.1391 or ERR2221404.contigs.RAST.CDS.2771 or ERR2221404.contigs.RAST.CDS.2770) and ERR2221404.contigs.RAST.CDS.1390
   MetaNetX MNXR33815

25. ATPD-glucose 6-phosphotransferase (HEXb), EC 2.7.1.1
   ATP + beta D-glucose → ADP + beta-D-glucose 6-phosphate + H+  (cytosol)
   Genes: ERR2221404.contigs.RAST.CDS.1886
   MetaNetX MNXR5673

26. Phosphofructokinase (PFK_2), EC 2.7.1.11
   ATP + D-Tagatose 6-phosphate → ADP + H+ + D-Tagatose 1,6-biphosphate  (cytosol)
   Genes: ((ERR2221404.contigs.RAST.CDS.2309 or ERR2221404.contigs.RAST.CDS.1860) and unknown gene) or (ERR2221404.contigs.RAST.CDS.1262 or ERR2221404.contigs.RAST.CDS.2941 or ERR2221404.contigs.RAST.CDS.2224 or ERR2221404.contigs.RAST.CDS.475)
   MetaNetX MNXR4173

27. Phosphoglycerate Mutase (PGM), EC 5.4.2.1, 5.4.2.11, 5.4.2.12
   D-Glycerate 2-phosphate ⇌ 3-Phospho-D-glycerate  (cytosol)
   Genes: ERR2221404.contigs.RAST.CDS.3289
   Rhea 15904; KEGG R01518; MetaNetX MNXR102547

28. D-Glyceraldehyde:NAD+ Oxidoreductase Ec:1.2.1.3 (r0392)
   D-Glyceraldehyde + H2O + NAD+ ⇌ D-glycerate + 2 H+ + NADH  (cytosol)
   Genes: ERR2221404.contigs.RAST.CDS.2054
   MetaNetX MNXR2740